2702.98 (emmamglass/bacterialvaginosis_interactions), a genome-scale metabolic model of Gardnerella vaginalis: subsystems with one or two reactions
The model file names no subsystems; reactions are grouped by the subsystem or pathway that their identifiers have in BiGG, VMH, KEGG or MetaCyc, so a group may be only a fragment of its pathway.
Identifiers like gvg:HMPREF0421_21031 are KEGG genes, often of other species, which seem to stand in for this genome's matching genes.

superpathway of seleno-compound metabolism
- Selenide + O-Acetyl-L-serine <=> Selenocysteine + Acetate in the cytosol. O3-Acetyl-L-serine acetate-lyase (adding hydrogen sulfide) (EC 2.5.1.47), encoded by gvg:HMPREF0421_21031 or pfla:Pflav_073950.

base-degraded thiamine salvage
- NH3 + Toxopyrimidine => (4-amino-2-methylpyrimidin-5-yl)methanaminium + H2O + H+ in the cytosol. 4-amino-5-aminomethyl-2-methylpyrimidine aminohydrolase (EC 3.5.99.2), encoded by gvh:HMPREF9231_0569.

Chloroalkane and chloroalkene degradation
- Ethyne + H2O + ATP + H+ + Reducedferredoxin <=> Ethylene + ADP + Phosphate + Oxidizedferredoxin in the cytosol. Reduced Ferredoxin:Acetylene Oxidoreductase (Atp-Hydrolysing) (EC 1.18.6.1), encoded by mmob:F6R98_04795 or cyp:PCC8801_1785.
- cis-3-Chloro-2-propene-1-ol + NAD <=> cis-3-Chloroallyl aldehyde + NADH + H+ in the cytosol. cis-3-Chloro-2-propene-1-ol:NAD+ oxidoreductase (EC 1.1.1.1), encoded by gvh:HMPREF9231_0240 or gvg:HMPREF0421_20841.

Cyanoamino acid metabolism
- H2O + (R)-Prunasin <=> Mandelonitrile + ALPHA-D-GLUCOSE in the cytosol. (R)-Prunasin beta-D-glucohydrolase (EC 3.2.1.118), encoded by now:GBF35_11770.
- (R)-Prunasin + ALPHA-D-GLUCOSE <=> (R)-Amygdalin + H2O in the cytosol. amygdalin beta-glucosidase (EC 3.2.1.117), encoded by now:GBF35_11770.

Phenylpropanoid biosynthesis
- beta-D-Glucosyl-2-coumarinate + H2O <=> beta-D-Glucose + 2-Coumarinate in the cytosol. Beta-D-Glucosyl-2-Coumarinate Glucohydrolase (EC 3.2.1.21), encoded by now:GBF35_11770.

Aminoacyl-tRNA biosynthesis
- Glu-tRNA(Gln) + H2O + ATP + L-Glutamine <=> Gln-tRNA(Gln) + ADP + Phosphate + L-Glutamate + H+ in the cytosol. Glu-Trna(Gln):L-Glutamine Amido-Ligase(Adp-Forming) (EC 6.3.5.7), encoded by gvg:HMPREF0421_20064 or gvg:HMPREF0421_20063 or gvg:HMPREF0421_20065.
- Asn-tRNA(Asn) + ADP + Phosphate + L-Glutamate + 2 H+ <=> Asp-tRNA(Asn) + H2O + ATP + L-Glutamine in the cytosol. Asp-tRNA(Asn):L-glutamine amido-ligase (ADP-forming) (EC 6.3.5.6), encoded by gvg:HMPREF0421_20064 or gvg:HMPREF0421_20063 or gvg:HMPREF0421_20065.

Fatty Acid Degradation
- 2 Acetyl-CoA <=> Acetoacetyl-CoA + CoA in the cytosol. Acetyl-Coa C-Acyltransferase, Putative / 3-Ketoacyl-Coa Thiolase, Putative (EC 2.3.1.9), encoded by gvh:HMPREF9231_0432.
- 1-Alcohol + NAD <=> RCHO + NADH + H+ in the cytosol. primary_alcohol:NAD+ oxidoreductase (EC 1.1.1.1, 1.1.1.71), encoded by gvh:HMPREF9231_0240 or gvg:HMPREF0421_20841.

Fatty acid elongation
- Butyryl-CoA + Acetyl-CoA <=> 3-Oxohexanoyl-CoA + CoA in the cytosol. Acetyl-Coa C-Acyltransferase, Putative / 3-Ketoacyl-Coa Thiolase, Putative (EC 2.3.1.16, 2.3.1.9), encoded by gvh:HMPREF9231_0432.
- H2O + Palmitoyl-CoA => CoA + H+ + Palmitate in the cytosol. Palmitoyl-Coa Deacylase (EC 3.1.2.2, 3.1.2.22), encoded by sper:EW093_07135.

lactose degradation II
- 3-Ketolactose + H2O <=> 3-Keto-beta-D-galactose + beta-D-Glucose in the cytosol. 3-Ketolactose Hydrolase (EC 3.2.1.23), encoded by lrs:PX52LOC_03356.

cyanate degradation
- H2CO3 + H+ <=> H2O + CO2 in the cytosol. Carbonic acid hydro-lyase (EC 4.2.1.1), encoded by gvh:HMPREF9231_0030.

Methane metabolism
- CO2 + 3 H+ + Reducedferredoxin <=> CO + H2O + Oxidizedferredoxin in the cytosol. carbon-monoxide,water:ferredoxin oxidoreductase (EC 1.2.7.4), encoded by cthm:CFE_0172.
- Glycerone-phosphate + Glyceraldehyde3-phosphate <=> D-fructose-1,6-bisphosphate in the cytosol. Fructose-Bisphosphate Aldolase, Putative (EC 4.1.2.13), encoded by gvg:HMPREF0421_20056.

Ascorbate and aldarate metabolism
- L-Ascorbate + Protein N-pros-phosphohistidine <=> L-Ascorbate 6-phosphate + Protein histidine in the cytosol. rxn07486 (EC 2.7.1.69), encoded by gvh:HMPREF9231_0676.

N-Glycan biosynthesis
- GDP-mannose + Dolichyl phosphate + H+ <=> Dolichyl phosphate D-mannose + GDP in the cytosol. GDPmannose:dolichyl-phosphate O-beta-D-mannosyltransferase (EC 2.4.1.83), encoded by dti:Desti_4859.

D-Alanine metabolism
- L-Alanine <=> D-Alanine in the cytosol. ALAR (EC 5.1.1.1), encoded by rrs:RoseRS_2559 or gvg:HMPREF0421_20911.
- ATP + 2 D-Alanine => ADP + Phosphate + H+ + Ala-Ala in the cytosol. ALAALAr (EC 6.3.2.4), encoded by gvh:HMPREF9231_1243.

Glutathione metabolism
- R-S-Cysteinylglycine + H2O <=> R-S-Alanine + Glycine in the cytosol. Cytosol Aminopeptidase (EC 3.4.11.1, 3.4.11.2, 3.4.11.23), encoded by gvg:HMPREF0421_21190.
- Cys-Gly + H2O <=> Glycine + L-Cysteine in the cytosol. L-cysteinylglycine dipeptidase (EC 3.4.11.1, 3.4.11.2, 3.4.11.23), encoded by gvg:HMPREF0421_21190.

Naphthalene degradation
- (2-Naphthyl)methanol + NAD <=> 2-Naphthaldehyde + NADH + H+ in the cytosol. Alcohol:Nad+ Oxidoreductase (EC 1.1.1.1), encoded by gvh:HMPREF9231_0240 or gvg:HMPREF0421_20841.
- 1-Naphthalenemethanol + NAD <=> 1-Naphthaldehyde + NADH + H+ in the cytosol. 1-Hydroxymethylnaphthalene:Nad+ Oxidoreductase (EC 1.1.1.1), encoded by gvh:HMPREF9231_0240 or gvg:HMPREF0421_20841.

Butanoate metabolism
- Butanal + NAD + CoA <=> NADH + H+ + Butyryl-CoA in the cytosol. butanal dehydrogenase (EC 1.2.1.10, 1.2.1.57, 1.2.1.87), encoded by gvh:HMPREF9231_0240.
- 4-Oxobutanoate + NADH + H+ <=> 4-Hydroxybutanoate + NAD in the cytosol. 4-Hydroxybutanoate:NAD+ oxidoreductase (EC 1.1.1.61, 1.2.1.16), encoded by gvh:HMPREF9231_0570.

Biosynthesis of ansamycins
- Aminofructose 6-phosphate + ribose-5-phosphate <=> Iminoerythrose 4-phosphate + Sedoheptulose7-phosphate in the cytosol. 1-deoxy-1-imino-D-erythrose 4-phosphate synthase (EC 2.2.1.1), encoded by gva:HMPREF0424_0902 or apv:Apar_0129.

Steroid hormone biosynthesis
- Estrone 3-sulfate + H2O => Estrone + Sulfate + H+ in the cytosol. Estrone 3-sulfate sulfohydrolase (EC 3.1.6.1, 3.1.6.2), encoded by vir:X953_15095.

Tryptophan metabolism
- Serotonin + Acetyl-CoA => N-Acetylserotonin + CoA + H+ in the cytosol. Acetyl-CoA:aralkylamine N-acetyltransferase (EC 2.3.1.87), encoded by sff:FOB90_08355.
- Indole-3-acetamide + H2O => Indoleacetate + NH3 in the cytosol. Indole Acetamide Hydrolase (EC 3.5.1.4), encoded by lagg:B0E33_10030 or vei:Veis_0353.

Inositol phosphate metabolism
- Inositol 1-phosphate + H2O => L-Inositol + Phosphate in the cytosol. 1D-myo-Inositol 1-phosphate phosphohydrolase (EC 3.1.3.25), encoded by gvg:HMPREF0421_20796.
- Inositol 4-phosphate + H2O => Phosphate + L-Inositol in the cytosol. 1D-myo-Inositol 4-phosphate phosphohydrolase (EC 3.1.3.25), encoded by gvg:HMPREF0421_20796.

enterobacterial common antigen biosynthesis
- Undecaprenylphosphate + UDP-N-acetylglucosamine <=> Undecaprenyl diphospho N-acetyl-glucosamine + UMP in the cytosol. Udp-N-Acetyl-D-Glucosamine:Undecaprenyl-Phosphate N-Acetyl-D-Glucosamine Phosphotransferase (EC 2.7.8.33), encoded by gvg:HMPREF0421_20944.

Citrate cycle (TCA cycle)
- Q + Succinate <=> QH2 + Fumarate in the cytosol. Complex_II (EC 1.3.5.1), encoded by gvh:HMPREF9231_0611 or gvg:HMPREF0421_20564.
- L-Malate <=> H2O + Fumarate in the cytosol. Fumarate Hydratase (EC 4.2.1.2), encoded by ccv:CCV52592_0433.

Butirosin and neomycin biosynthesis
- NADPH + FMN + H+ <=> FMNH2 + NADP in the cytosol. FMN reductase (EC 1.5.1.-, 1.5.1.29, 1.5.1.38), encoded by gvg:HMPREF0421_20229.

Glycosphingolipid biosynthesis - ganglio series
- GM2 + H2O <=> N-Acetyl-beta-D-galactosamine + GM3 in the cytosol. N-Acetyl-D-galactosaminyl-(N-acetylneuraminyl)-D-galactosyl-D- glucosylceramide N-acetylhexosaminohydrolase (EC 3.2.1.52), encoded by gdj:Gdia_1396.

Retinol metabolism
- Retinol + NAD <=> Retinal + NADH + H+ in the cytosol. Retinol Dehydrogenase (EC 1.1.1.1, 1.1.1.105), encoded by gvg:HMPREF0421_20841.

Biotin metabolism
- BIOT + ATP => Biotinyl-5-AMP + PPi in the cytosol. Biotin:CoA ligase (AMP-forming) (EC 6.2.1.11, 6.3.4.10, 6.3.4.11), encoded by dga:DEGR_01000 or gvh:HMPREF9231_1192.
- Apo-[carboxylase] + Biotinyl-5-AMP <=> AMP + 2 H+ + Holo-[carboxylase] in the cytosol. Biotinyl-5'-AMP:apo-[carboxylase] ligase (AMP-forming) (EC 6.3.4.10, 6.3.4.11, 6.3.4.15), encoded by dga:DEGR_01000 or gvh:HMPREF9231_1192.

Sulfur metabolism
- Alkanesulfonate + O2 + FMNH2 <=> H2O + FMN + Sulfite + RCHO in the cytosol. alkanesulfonate, reduced-FMN:oxygen oxidoreductase (EC 1.14.14.5), encoded by pam:PANA_1376.

molybdenum cofactor biosynthesis
- Molybdate + 5'-O-{[({[(5aR,8R,9aR)-2-amino-4-oxo-6-sulfanyl-7-sulfido-3,5,5a,8,9a,10-hexahydro-4H-pyrano[3,2-g]pteridin-8-yl]methoxy}phosphinato)oxy]phosphinato}adenosine + H+ <=> Mo-molybdopterin + H2O + AMP in the cytosol. Adenylyl-Molybdopterin:Molybdate Molybdate Transferase (Amp-Forming) (EC 2.10.1.1), encoded by aai:AARI_04680 or iva:Isova_2221.

Pentose and glucuronate interconversions
- UTP + Glucose-1-phosphate <=> PPi + UDP-glucose in the cytosol. GALU (EC 2.7.7.9), encoded by gvh:HMPREF9231_0746.
- 2-Dehydro-3-deoxy-D-xylonate <=> Pyruvate + Glycolaldehyde in the cytosol. 2-Dehydro-3-Deoxy-D-Pentonate Glycolaldehyde-Lyase (Pyruvate-Forming) (EC 4.1.2.28), encoded by est:DN752_12410 or gvh:HMPREF9231_0874.

Styrene degradation
- Acrylamide + H2O => Acrylate + NH3 in the cytosol. Acrylamidase (EC 3.5.1.4), encoded by lagg:B0E33_10030 or vei:Veis_0353.

Chlorocyclohexane and chlorobenzene degradation
- Chloroacetic acid + H2O <=> H+ + Cl- + Glycolate in the cytosol. Chloroacetic acid halidohydrolase (EC 3.8.1.2, 3.8.1.3), encoded by gvg:HMPREF0421_20683.

S-methyl-5'-thioadenosine degradation III
- H2O + H+ + 5-Methylthioadenosine <=> 5'-Deoxy-5'-methylthioinosine + NH3 in the cytosol. S-Methyl-5'-Thioadenosine Amidohydrolase (EC 3.5.4.31), encoded by tgg:A3K92_09005.

Histidine metabolism
- imidazole acetol-phosphate + L-Glutamate <=> L-histidinol-phosphate + 2-Oxoglutarate in the cytosol. 5-Amino-2-oxopentanoate:2-oxoglutarate aminotransferase (EC 2.6.1.9), encoded by gvg:HMPREF0421_21299.

Synthesis and degradation of ketone bodies
- H2O + Acetyl-CoA + Acetoacetyl-CoA => CoA + H+ + HMG-CoA in the cytosol. Hydroxymethylglutaryl Coa Synthase, Mitochondrial (EC 2.3.3.10, 4.1.3.5), encoded by gvh:HMPREF9231_0430.

Limonene and pinene degradation
- (4S,7R)-4-Isopropenyl-7-methyl-2-oxo-oxepanone + H2O => (3S)-6-Hydroxy-3-isopropenyl-heptanoate + H+ in the cytosol. 4-isopropenyl-7-methyloxepan-2-one lactonohydrolase (EC 3.1.1.83), encoded by lmoi:VV02_08280.

Caprolactam degradation
- 2-Oxepanone + H2O => 6-Hydroxyhexanoate + H+ in the cytosol. epsilon-Caprolactone lactonohydrolase (EC 3.1.1.-, 3.1.1.17), encoded by lmoi:VV02_08280.

fructoselysine and psicoselysine degradation
- fructoselysine + ATP <=> Fructoselysine 6-phosphate + ADP + H+ in the cytosol. rxn11510 (EC 2.7.1.-, 2.7.1.218), no gene assigned.

indole-3-acetate degradation
- NADH-P-OR-NOP + O2 + 3 H+ + Anthranilate <=> Catechol + NAD(P)+ + CO2 + NH3 in the cytosol. Anthranilate Hydroxylase (EC 1.14.12.1), no gene assigned.

L-methionine biosynthesis IV (archaea)
- 2 Reduced-ferredoxins + 3 H+ + H2S + L-Aspartate4-semialdehyde <=> 2 Oxidized-ferredoxins + H2O + Homocysteine in the cytosol. rxn41427_c (EC 2.8.1.m), no gene assigned.

Carotenoid biosynthesis
- 3 FADH2 + 4,4'-Diaponeurosporene => Dehydrosqualene + 3 FAD in the cytosol. 4,4'-Diapophytoene:Fad Oxidoreductase (EC 1.3.8.o), no gene assigned.
- Dehydrosqualene => 4,4'-Diaponeurosporene + 6 H+ in the cytosol. 4,4'-Diapophytoene:Fad Oxidoreductase (EC 1.3.8.2), no gene assigned.

assimilatory sulfate reduction II
- 3 H2O + H2S + 6 Oxidized-ferredoxins <=> 6 H+ + Sulfite + 6 Reduced-ferredoxins in the cytosol. SULFITE-REDUCTASE-FERREDOXIN-RXN (EC 1.8.7.1), no gene assigned.

cellulose degradation I (cellulosome)
- Cellotetraose + 3 H2O <=> 4 D-Glucose in the cytosol. rxn46555_c, no gene assigned.

archaetidylserine and archaetidylethanolamine biosynthesis
- (2S)-2,3-bis{[(3R,7R,11R)-3,7,11,15-tetramethylhexadecyl]oxy}propyl phosphate + 16 Oxidized-ferredoxins <=> 2,3-Bis-O-(geranylgeranyl)glycerol 1-phosphate + 16 H+ + 16 Reduced-ferredoxins in the cytosol. rxn45744_c, no gene assigned.
- 8 NAD(P)+ + (2S)-2,3-bis{[(3R,7R,11R)-3,7,11,15-tetramethylhexadecyl]oxy}propyl phosphate <=> 8 H+ + 2,3-Bis-O-(geranylgeranyl)glycerol 1-phosphate + 8 NADH-P-OR-NOP in the cytosol. rxn46348_c (EC 1.3.1.101), no gene assigned.

L-proline biosynthesis II (from arginine)
- H2O + 2 H+ + Citrulline <=> CO2 + NH3 + Ornithine in the cytosol. L-Citrulline N5-carbamoyldihydrolase (EC 3.5.1.20), no gene assigned.

hypotaurine degradation
- Pyruvate + Hypotaurine <=> 2-sulfinoacetaldehyde + L-Alanine in the cytosol. rxn42436_c (EC 2.6.1.77), no gene assigned.
- 2-sulfinoacetaldehyde + H2O <=> Acetaldehyde + Sulfite in the cytosol. rxn44232_c, no gene assigned.

pyoverdine I biosynthesis
- 2 N5-formyl-N5-hydroxy-L-ornithine + 11 ATP + L-Glutamate + L-Lysine + L-Arginine + 2 L-Serine + L-Tyrosine + 2 L-Threonine + L-2,4-Diaminobutyrate <=> ferribactin + H2O + 11 PPi + 11 AMP + 22 H+ in the cytosol. rxn42091_c, no gene assigned.
- 2 N5-formyl-N5-hydroxy-L-ornithine + L-Glutamate + L-Lysine + L-Arginine + 2 L-Serine + L-Tyrosine + 2 L-Threonine + L-2,4-Diaminobutyrate <=> ferribactin + 12 H2O in the cytosol. RXN-11126, no gene assigned.

superpathway of ergosterol biosynthesis I
- 2 Farnesyldiphosphate + NADH-P-OR-NOP <=> 2 PPi + H+ + Supraene + NAD(P)+ in the cytosol. squalene synthase (EC 2.5.1.21), no gene assigned.

poly(ribitol phosphate) wall teichoic acid biosynthesis I (B. subtilis)
- Undecaprenyl diphospho N-acetyl-glucosamine + UDP-N-acetyl-D-mannosamine <=> N-Acetyl-beta-D-mannosaminyl-1,4-N-acetyl-D- glucosaminyldiphosphoundecaprenol + UDP in the cytosol. Udp-N-Acetyl-D-Mannosamine:N-Acetyl-Beta-D-Glucosaminyldiphosphoundecaprenol Beta-1,4-N-Acetylmannosaminyltransferase (EC 2.4.1.187), no gene assigned.

iron reduction and absorption
- 2 Fe2+ [extracellular] <=> 2 Fe2+ [cytosol]. RXN-9458.ce, no gene assigned.

nitrite-dependent anaerobic methane oxidation
- 2 NO <=> O2 + N2 in the cytosol. R09996, no gene assigned.

nitrogen fixation I (ferredoxin)
- 16 H2O + 16 ATP + N2 + 8 Reduced-ferredoxins <=> 16 ADP + 16 Phosphate + 2 NH3 + 6 H+ + H2 + 8 Oxidized-ferredoxins in the cytosol. NITROGENASE-RXN (EC 1.18.6.1), no gene assigned.

hydrogen production I
- NAD + 2 H2 + 2 Oxidized-ferredoxins <=> NADH + 3 H+ + 2 Reduced-ferredoxins in the cytosol. bifurcating [FeFe] hydrogenase (EC 1.12.1.4), no gene assigned.

nitrogen fixation II (flavodoxin)
- H2O + ATP + 7 H+ + N2 + 6 Reduced-flavodoxins <=> ADP + Phosphate + 2 NH3 + 6 Oxidized-flavodoxins in the cytosol. Reduced Flavodoxin:Dinitrogen Oxidoreductase (Atp-Hydrolysing) (EC 1.19.6.1), no gene assigned.